Model Exported from COBRA Toolbox (hongzhonglu/yeast_GEM_multi_omics_analysis): Cysteine and methionine metabolism
Organism: Saccharomyces cerevisiae S288C
22 reactions and 23 genes.

1. 5'-methylthioadenosine phosphorylase
   5'-S-methyl-5'-thioadenosine + phosphate => adenine + S-methyl-5-thio-alpha-D-ribose 1-phosphate  (cytoplasm)
   Genes: MEU1 [YLR017W]

2. 5-methylthioribose-1-phosphate isomerase
   S-methyl-5-thio-alpha-D-ribose 1-phosphate <=> S-methyl-5-thio-D-ribulose 1-phosphate  (cytoplasm)
   Genes: MRI1 [YPR118W]

3. 5-methylthio-5-deoxy-D-ribulose 1-phosphate dehydratase
   S-methyl-5-thio-D-ribulose 1-phosphate => 5-(methylsulfanyl)-2,3-dioxopentyl phosphate + H2O  (cytoplasm)
   Genes: MDE1 [YJR024C]
   Note: MetaNetX ID curated (PR #220)

4. 2,3-diketo-5-methylthio-1-phosphopentane degradation reaction
   5-(methylsulfanyl)-2,3-dioxopentyl phosphate + 3 H2O => 4-methylthio-2-oxobutanoate + formate + 6 H+ + phosphate  (cytoplasm)
   Genes: UTR4 [YEL038W] and ADI1 [YMR009W]

5. 2-keto-4-methylthiobutyrate transamination
   4-methylthio-2-oxobutanoate + L-glutamate => 2-oxoglutarate + L-methionine  (cytoplasm)
   Genes: BAT1 [YHR208W] or BAT2 [YJR148W] or ARO8 [YGL202W] or ARO9 [YHR137W]

6. 2-aminobutanoate:2-oxoglutarate aminotransferase
   2-oxobutanoate + L-glutamate <=> 2-oxoglutarate + 2-aminobutanoate  (cytoplasm)
   Note: added after the Biolog update (PR #149); 2-aminobutanoate_N Source

7. methionine adenosyltransferase
   ATP + H2O + L-methionine => diphosphate + phosphate + S-adenosyl-L-methionine  (cytoplasm)
   Genes: SAM2 [YDR502C] or SAM1 [YLR180W]

8. homocysteine S-methyltransferase
   L-homocysteine + S-adenosyl-L-methionine => H+ + L-methionine + S-adenosyl-L-homocysteine  (cytoplasm)
   Genes: MHT1 [YLL062C] or SAM4 [YPL273W]

9. L-methionine:oxidized-thioredoxin S-oxidoreductase
   H2O + L-methionine + TRX1 disulphide <=> H+ + TRX1 + L-Methionine S-oxide  (cytoplasm)
   Genes: YKL069W
   Note: added after new annotation (PR #142) | model.S(601,3569) curated (PR #222)

10. N-Acyl-Aliphatic-L-Amino Acid Amidohydrolase
   H2O + N(alpha)-acetyl-L-methionine <=> acetate + L-methionine  (cytoplasm)
   Note: added after the Biolog update (PR #149); N(alpha)-acetyl-L-methionine_S Source

11. adenosylhomocysteinase
   H2O + S-adenosyl-L-homocysteine => adenosine + L-homocysteine  (cytoplasm)
   Genes: SAH1 [YER043C]

12. 5-methyltetrahydropteroyltriglutamate-homocysteine S-methyltransferase
   5-methyltetrahydropteroyltri-L-glutamic acid + L-homocysteine => L-methionine + tetrahydropteroyltri-L-glutamic acid  (cytoplasm)
   Genes: MET6 [YER091C]

13. methionine synthase
   5-methyltetrahydrofolate + L-homocysteine => L-methionine + THF  (cytoplasm)
   Genes: MET6 [YER091C]
   Note: model.S(601,584) curated (PR #222)

14. O4-succinyl-L-homoserine:hydrogen sulfide S-(3-amino-3-carboxypropyl)transferase; O-succinyl-L-homoserine succinate-lyase (adding hydrogen sulfide)
   hydrogen sulfide + O-succinyl-L-homoserine <=> L-homocysteine + succinate  (cytoplasm)
   Genes: STR2 [YJR130C] or HSU1 [YLL058W] or YML082W

15. O-succinylhomoserine lyase (L-cysteine)
   L-cysteine + O-succinyl-L-homoserine <=> H+ + L-cystathionine + succinate  (cytoplasm)
   Genes: HSU1 [YLL058W] or YML082W or CYS3 [YAL012W]

16. cystathionine g-lyase
   H2O + L-cystathionine => 2-oxobutanoate + ammonium + L-cysteine  (cytoplasm)
   Genes: CYS3 [YAL012W]

17. cystathionine gamma-synthase
   L-cysteine + O-acetyl-L-homoserine => acetate + H+ + L-cystathionine  (cytoplasm)
   Genes: STR2 [YJR130C]

18. Amino-Acid N-Acetyltransferase
   CoA + H+ + N-acetyl-L-cysteine <=> acetyl-CoA + L-cysteine  (cytoplasm)

19. homoserine O-trans-acetylase
   acetyl-CoA + L-homoserine => CoA + O-acetyl-L-homoserine  (cytoplasm)
   Genes: MET2 [YNL277W]

20. Iron sulfur cluster assembly protein 2, mitochondrial (Iron sulfur cluster scaffold protein 2)
   S-sulfanyl-[L-cysteine desulfurase] + [disordered-form [Fe-S] cluster scaffold protein] => S-sulfanyl-[cysteine desulfurase]-[disordered-form scaffold protein] complex  (cytoplasm)
   Genes: ISU2 [YOR226C] or ISU1 [YPL135W]
   Note: added after new annotation (PR #142)

21. 3-Sulfino-L-alanine 4-carboxy-lyase
   H2O + 3-sulfino-L-alanine => H+ + L-alanine + sulphite  (cytoplasm)

22. L-cysteate bisulfite-lyase (deaminating)
   H2O + L-cysteate => ammonium + H+ + pyruvate + sulphite  (cytoplasm)

Genes: UTR4, ADI1, BAT1, BAT2, ARO8, ARO9, MEU1, MET6, MDE1, MRI1, SAH1, CYS3, STR2, MHT1, SAM4, MET2, SAM2, SAM1, HSU1, YML082W, YKL069W, ISU2, ISU1